eciCW773-isozyme (HanhanXioyoge/ECOMAP): Methionine Metabolism
Organism: Corynebacterium glutamicum ATCC 13032
4 reactions and 5 genes.
The model file names no subsystems; reactions are grouped by the subsystem or pathway that their identifiers have in BiGG, VMH, KEGG or MetaCyc, so a group may be only a fragment of its pathway.

- S-Adenosyl-L-homocysteine + H2O + 0.868232 prot_pool → Adenine + S-Ribosyl-L-homocysteine in the cytosol. S-adenosylhomocysteine nucleosidase (EC 3.2.2.9), encoded by Cgl2802.
- L-Cystathionine + H2O + 0.218114 prot_pool → L-Homocysteine + Ammonium + Pyruvate in the cytosol. cystathionine b-lyase (EC 4.4.1.8), encoded by Cgl2309.
- 5-Methyltetrahydrofolate + L-Homocysteine + 7.1602 prot_pool → H+ + L-Methionine + 5,6,7,8-Tetrahydrofolate in the cytosol. methionine synthase (EC 2.1.1.13), encoded by Cgl1507 and Cgl1139.
- ATP + H2O + L-Methionine + 6.54474 prot_pool → S-Adenosyl-L-methionine + Phosphate + Diphosphate in the cytosol. methionine adenosyltransferase (EC 2.5.1.6), encoded by Cgl1603.